Metabolic pathways - Helicobacter pylori B38 (part 1 of 4)
KEGG pathway hpb01100
Organism: Helicobacter pylori B38 (Prokaryotes > Bacteria > Campylobacterota > Helicobacter)
Genes are placed on KEGG's reference pathway by orthology. The organism may not use every step.
Only part of this genome's gene assignments is listed here.
Class: Pathway map

[Fatty acid biosynthesis, elongation (module M00083, complete in this genome)]
(1) Acetyl-[acyl-carrier protein] + Malonyl-[acyl-carrier protein] <=> Acetoacetyl-[acp]. Acetyl-[acyl-carrier protein] + Malonyl-[acyl-carrier protein] <=> Acetoacetyl-[acp] + CO2 + Acyl-carrier protein (R04355, EC 2.3.1.179). Catalysed by 3-oxoacyl-[acyl-carrier-protein] synthase II: fabF (HELPY_0818).
(2) Acetoacetyl-[acp] <=> (3R)-3-Hydroxybutanoyl-[acyl-carrier protein]. (3R)-3-Hydroxybutanoyl-[acyl-carrier protein] + NADP+ <=> Acetoacetyl-[acp] + NADPH + H+ (R04533, EC 1.1.1.100). Catalysed by 3-oxoacyl-[acyl-carrier protein] reductase: fabG (HELPY_0816).
(3) (3R)-3-Hydroxybutanoyl-[acyl-carrier protein] <=> But-2-enoyl-[acyl-carrier protein]. (3R)-3-Hydroxybutanoyl-[acyl-carrier protein] <=> But-2-enoyl-[acyl-carrier protein] + H2O (R04428, EC 4.2.1.59). Catalysed by 3-hydroxyacyl-[acyl-carrier-protein] dehydratase: fabZ (HELPY_1363).
(4) But-2-enoyl-[acyl-carrier protein] <=> Butyryl-[acp]. Butyryl-[acp] + NAD+ <=> But-2-enoyl-[acyl-carrier protein] + NADH + H+ (R04429, EC 1.3.1.9). Catalysed by enoyl-[acyl-carrier protein] reductase I: HELPY_0198. Alternatively: Butyryl-[acp] + NADP+ <=> But-2-enoyl-[acyl-carrier protein] + NADPH + H+ (R04430, EC 1.3.1.10). Catalysed by enoyl-[acyl-carrier protein] reductase I: HELPY_0198.
(5) Butyryl-[acp] + Malonyl-[acyl-carrier protein] <=> 3-Oxohexanoyl-[acp]. Butyryl-[acp] + Malonyl-[acyl-carrier protein] <=> 3-Oxohexanoyl-[acp] + CO2 + Acyl-carrier protein (R04952, EC 2.3.1.179). Catalysed by 3-oxoacyl-[acyl-carrier-protein] synthase II: fabF.
(6) 3-Oxohexanoyl-[acp] <=> (3R)-3-Hydroxyhexanoyl-[acyl-carrier protein]. (3R)-3-Hydroxyhexanoyl-[acyl-carrier protein] + NADP+ <=> 3-Oxohexanoyl-[acp] + NADPH + H+ (R04953, EC 1.1.1.100). Catalysed by 3-oxoacyl-[acyl-carrier protein] reductase: fabG.
(7) (3R)-3-Hydroxyhexanoyl-[acyl-carrier protein] <=> trans-Hex-2-enoyl-[acp]. (3R)-3-Hydroxyhexanoyl-[acyl-carrier protein] <=> trans-Hex-2-enoyl-[acp] + H2O (R04954, EC 4.2.1.59). Catalysed by 3-hydroxyacyl-[acyl-carrier-protein] dehydratase: fabZ.
(8) trans-Hex-2-enoyl-[acp] <=> Hexanoyl-[acp]. Hexanoyl-[acp] + NAD+ <=> trans-Hex-2-enoyl-[acp] + NADH + H+ (R04955, EC 1.3.1.9). Catalysed by enoyl-[acyl-carrier protein] reductase I: HELPY_0198. Alternatively: Hexanoyl-[acp] + NADP+ <=> trans-Hex-2-enoyl-[acp] + NADPH + H+ (R04956, EC 1.3.1.10). Catalysed by enoyl-[acyl-carrier protein] reductase I: HELPY_0198.
(9) Hexanoyl-[acp] + Malonyl-[acyl-carrier protein] <=> 3-Oxooctanoyl-[acp]. Hexanoyl-[acp] + Malonyl-[acyl-carrier protein] <=> 3-Oxooctanoyl-[acp] + CO2 + Acyl-carrier protein (R04957, EC 2.3.1.179). Catalysed by 3-oxoacyl-[acyl-carrier-protein] synthase II: fabF.
(10) 3-Oxooctanoyl-[acp] <=> (3R)-3-Hydroxyoctanoyl-[acyl-carrier protein]. (3R)-3-Hydroxyoctanoyl-[acyl-carrier protein] + NADP+ <=> 3-Oxooctanoyl-[acp] + NADPH + H+ (R04536, EC 1.1.1.100). Catalysed by 3-oxoacyl-[acyl-carrier protein] reductase: fabG.
(11) (3R)-3-Hydroxyoctanoyl-[acyl-carrier protein] <=> trans-Oct-2-enoyl-[acp]. (3R)-3-Hydroxyoctanoyl-[acyl-carrier protein] <=> trans-Oct-2-enoyl-[acp] + H2O (R04537, EC 4.2.1.59). Catalysed by 3-hydroxyacyl-[acyl-carrier-protein] dehydratase: fabZ.
(12) trans-Oct-2-enoyl-[acp] <=> Octanoyl-[acp]. Octanoyl-[acp] + NAD+ <=> trans-Oct-2-enoyl-[acp] + NADH + H+ (R04958, EC 1.3.1.9). Catalysed by enoyl-[acyl-carrier protein] reductase I: HELPY_0198. Alternatively: Octanoyl-[acp] + NADP+ <=> trans-Oct-2-enoyl-[acp] + NADPH + H+ (R04959, EC 1.3.1.10). Catalysed by enoyl-[acyl-carrier protein] reductase I: HELPY_0198.
(13) Octanoyl-[acp] + Malonyl-[acyl-carrier protein] <=> 3-Oxodecanoyl-[acp]. Octanoyl-[acp] + Malonyl-[acyl-carrier protein] <=> 3-Oxodecanoyl-[acp] + CO2 + Acyl-carrier protein (R04960, EC 2.3.1.179). Catalysed by 3-oxoacyl-[acyl-carrier-protein] synthase II: fabF.
(14) 3-Oxodecanoyl-[acp] <=> (3R)-3-Hydroxydecanoyl-[acyl-carrier protein]. (3R)-3-Hydroxydecanoyl-[acyl-carrier protein] + NADP+ <=> 3-Oxodecanoyl-[acp] + NADPH (R04534, EC 1.1.1.100). Catalysed by 3-oxoacyl-[acyl-carrier protein] reductase: fabG.
(15) (3R)-3-Hydroxydecanoyl-[acyl-carrier protein] <=> trans-Dec-2-enoyl-[acp]. (3R)-3-Hydroxydecanoyl-[acyl-carrier protein] <=> trans-Dec-2-enoyl-[acp] + H2O (R04535, EC 4.2.1.59). Catalysed by 3-hydroxyacyl-[acyl-carrier-protein] dehydratase: fabZ.
(16) trans-Dec-2-enoyl-[acp] <=> Decanoyl-[acp]. Decanoyl-[acp] + NAD+ <=> trans-Dec-2-enoyl-[acp] + NADH + H+ (R04961, EC 1.3.1.9). Catalysed by enoyl-[acyl-carrier protein] reductase I: HELPY_0198. Alternatively: Decanoyl-[acp] + NADP+ <=> trans-Dec-2-enoyl-[acp] + NADPH + H+ (R04962, EC 1.3.1.10). Catalysed by enoyl-[acyl-carrier protein] reductase I: HELPY_0198.
(17) Decanoyl-[acp] + Malonyl-[acyl-carrier protein] <=> 3-Oxododecanoyl-[acp]. Decanoyl-[acp] + Malonyl-[acyl-carrier protein] <=> 3-Oxododecanoyl-[acp] + CO2 + Acyl-carrier protein (R04963, EC 2.3.1.179). Catalysed by 3-oxoacyl-[acyl-carrier-protein] synthase II: fabF.
(18) 3-Oxododecanoyl-[acp] <=> (3R)-3-Hydroxydodecanoyl-[acyl-carrier protein]. (3R)-3-Hydroxydodecanoyl-[acyl-carrier protein] + NADP+ <=> 3-Oxododecanoyl-[acp] + NADPH + H+ (R04964, EC 1.1.1.100). Catalysed by 3-oxoacyl-[acyl-carrier protein] reductase: fabG.
(19) (3R)-3-Hydroxydodecanoyl-[acyl-carrier protein] <=> trans-Dodec-2-enoyl-[acp]. (3R)-3-Hydroxydodecanoyl-[acyl-carrier protein] <=> trans-Dodec-2-enoyl-[acp] + H2O (R04965, EC 4.2.1.59). Catalysed by 3-hydroxyacyl-[acyl-carrier-protein] dehydratase: fabZ.
(20) trans-Dodec-2-enoyl-[acp] <=> Dodecanoyl-[acyl-carrier protein]. Dodecanoyl-[acyl-carrier protein] + NAD+ <=> trans-Dodec-2-enoyl-[acp] + NADH + H+ (R04724, EC 1.3.1.9). Catalysed by enoyl-[acyl-carrier protein] reductase I: HELPY_0198. Alternatively: Dodecanoyl-[acyl-carrier protein] + NADP+ <=> trans-Dodec-2-enoyl-[acp] + NADPH + H+ (R04725, EC 1.3.1.10). Catalysed by enoyl-[acyl-carrier protein] reductase I: HELPY_0198.
(21) Dodecanoyl-[acyl-carrier protein] + Malonyl-[acyl-carrier protein] <=> 3-Oxotetradecanoyl-[acp]. Dodecanoyl-[acyl-carrier protein] + Malonyl-[acyl-carrier protein] <=> 3-Oxotetradecanoyl-[acp] + CO2 + Acyl-carrier protein (R04726, EC 2.3.1.179). Catalysed by 3-oxoacyl-[acyl-carrier-protein] synthase II: fabF.
(22) 3-Oxotetradecanoyl-[acp] <=> (3R)-3-Hydroxytetradecanoyl-[acyl-carrier protein]. (3R)-3-Hydroxytetradecanoyl-[acyl-carrier protein] + NADP+ <=> 3-Oxotetradecanoyl-[acp] + NADPH + H+ (R04566, EC 1.1.1.100). Catalysed by 3-oxoacyl-[acyl-carrier protein] reductase: fabG.
(23) (3R)-3-Hydroxytetradecanoyl-[acyl-carrier protein] <=> trans-Tetradec-2-enoyl-[acp]. (3R)-3-Hydroxytetradecanoyl-[acyl-carrier protein] <=> trans-Tetradec-2-enoyl-[acp] + H2O (R04568, EC 4.2.1.59). Catalysed by 3-hydroxyacyl-[acyl-carrier-protein] dehydratase: fabZ.
(24) trans-Tetradec-2-enoyl-[acp] <=> Tetradecanoyl-[acp]. Tetradecanoyl-[acp] + NAD+ <=> trans-Tetradec-2-enoyl-[acp] + NADH + H+ (R04966, EC 1.3.1.9). Catalysed by enoyl-[acyl-carrier protein] reductase I: HELPY_0198. Alternatively: Tetradecanoyl-[acp] + NADP+ <=> trans-Tetradec-2-enoyl-[acp] + NADPH + H+ (R04967, EC 1.3.1.10). Catalysed by enoyl-[acyl-carrier protein] reductase I: HELPY_0198.
(25) Tetradecanoyl-[acp] + Malonyl-[acyl-carrier protein] <=> 3-Oxohexadecanoyl-[acp]. Tetradecanoyl-[acp] + Malonyl-[acyl-carrier protein] <=> 3-Oxohexadecanoyl-[acp] + CO2 + Acyl-carrier protein (R04968, EC 2.3.1.179). Catalysed by 3-oxoacyl-[acyl-carrier-protein] synthase II: fabF.
(26) 3-Oxohexadecanoyl-[acp] <=> (3R)-3-Hydroxypalmitoyl-[acyl-carrier protein]. (3R)-3-Hydroxypalmitoyl-[acyl-carrier protein] + NADP+ <=> 3-Oxohexadecanoyl-[acp] + NADPH + H+ (R04543, EC 1.1.1.100). Catalysed by 3-oxoacyl-[acyl-carrier protein] reductase: fabG.
(27) (3R)-3-Hydroxypalmitoyl-[acyl-carrier protein] <=> trans-Hexadec-2-enoyl-[acp]. (3R)-3-Hydroxypalmitoyl-[acyl-carrier protein] <=> trans-Hexadec-2-enoyl-[acp] + H2O (R04544, EC 4.2.1.59). Catalysed by 3-hydroxyacyl-[acyl-carrier-protein] dehydratase: fabZ.
(28) trans-Hexadec-2-enoyl-[acp] <=> Hexadecanoyl-[acp]. Hexadecanoyl-[acp] + NAD+ <=> trans-Hexadec-2-enoyl-[acp] + NADH + H+ (R04969, EC 1.3.1.9). Catalysed by enoyl-[acyl-carrier protein] reductase I: HELPY_0198. Alternatively: Hexadecanoyl-[acp] + NADP+ <=> trans-Hexadec-2-enoyl-[acp] + NADPH + H+ (R04970, EC 1.3.1.10). Catalysed by enoyl-[acyl-carrier protein] reductase I: HELPY_0198.

[Heme biosynthesis, plants and bacteria, glutamate => heme (module M00121, complete in this genome)]
(1) L-Glutamate <=> L-Glutamyl-tRNA(Glu). tRNA(Glu) + L-Glutamate + ATP <=> L-Glutamyl-tRNA(Glu) + Diphosphate + AMP (R05578, EC 6.1.1.17, 6.1.1.24). Catalysed by glutamyl-tRNA synthetase: gltX1 (HELPY_0460); nondiscriminating glutamyl-tRNA synthetase: gltX2 (HELPY_0728).
(2) L-Glutamyl-tRNA(Glu) <=> (S)-4-Amino-5-oxopentanoate. L-Glutamyl-tRNA(Glu) + NADPH + H+ <=> (S)-4-Amino-5-oxopentanoate + tRNA(Glu) + NADP+ (R04109, EC 1.2.1.70). Catalysed by glutamyl-tRNA reductase: hemA (HELPY_0244).
(3) (S)-4-Amino-5-oxopentanoate <=> 5-Aminolevulinate. 5-Aminolevulinate <=> (S)-4-Amino-5-oxopentanoate (R02272, EC 5.4.3.8). Catalysed by glutamate-1-semialdehyde 2,1-aminomutase: hemL (HELPY_0313).
(4) 5-Aminolevulinate <=> Porphobilinogen. 2 5-Aminolevulinate <=> Porphobilinogen + 2 H2O (R00036, EC 4.2.1.24). Catalysed by porphobilinogen synthase: hemB (HELPY_0166).
(5) Porphobilinogen <=> Hydroxymethylbilane. 4 Porphobilinogen + H2O <=> Hydroxymethylbilane + 4 Ammonia (R00084, EC 2.5.1.61). Catalysed by hydroxymethylbilane synthase: hemC (HELPY_0242).
(6) Hydroxymethylbilane <=> Uroporphyrinogen III. Hydroxymethylbilane <=> Uroporphyrinogen III + H2O (R03165, EC 4.2.1.75). Catalysed by uroporphyrinogen-III synthase: hemD (HELPY_1199).
(7) Uroporphyrinogen III <=> Coproporphyrinogen III. Uroporphyrinogen III <=> Coproporphyrinogen III + 4 CO2 (R03197, EC 4.1.1.37). Catalysed by uroporphyrinogen decarboxylase: hemE (HELPY_0768).
(8) Coproporphyrinogen III <=> Protoporphyrinogen IX. Coproporphyrinogen III + 2 S-Adenosyl-L-methionine <=> Protoporphyrinogen IX + 2 CO2 + 2 L-Methionine + 2 5'-Deoxyadenosine (R06895, EC 1.3.98.3). Catalysed by oxygen-independent coproporphyrinogen III oxidase: hemN (HELPY_0706).
(9) Protoporphyrinogen IX <=> Protoporphyrin. Reaction R03222 or R09489 or R12605.
(10) Protoporphyrin <=> Heme. Protoporphyrin + Fe2+ <=> Heme + 2 H+ (R00310, EC 4.98.1.1). Catalysed by protoporphyrin/coproporphyrin ferrochelatase: hemH (HELPY_1049).

[Deoxyribonucleotide biosynthesis, ADP/GDP/CDP/UDP => dATP/dGTP/dCTP/dUTP (module M00053, complete in this genome)]
(1) ADP <=> dADP. dADP + Thioredoxin disulfide + H2O <=> Thioredoxin + ADP (R02017, EC 1.17.4.1). Catalysed by ribonucleoside-diphosphate reductase alpha chain: nrdA (HELPY_0691); ribonucleoside-diphosphate reductase beta chain: nrdB (HELPY_1060).
(2) dADP <=> dATP. ATP + dADP <=> ADP + dATP (R01137, EC 2.7.4.6). Catalysed by nucleoside-diphosphate kinase: ndk (HELPY_0201).
(3) New starting compound: GDP <=> dGDP. dGDP + Thioredoxin disulfide + H2O <=> GDP + Thioredoxin (R02019, EC 1.17.4.1). Catalysed by ribonucleoside-diphosphate reductase alpha chain: nrdA; ribonucleoside-diphosphate reductase beta chain: nrdB.
(4) dGDP <=> dGTP. ATP + dGDP <=> ADP + dGTP (R01857, EC 2.7.4.6). Catalysed by nucleoside-diphosphate kinase: ndk.
(5) New starting compound: CDP <=> dCDP. dCDP + Thioredoxin disulfide + H2O <=> Thioredoxin + CDP (R02024, EC 1.17.4.1). Catalysed by ribonucleoside-diphosphate reductase alpha chain: nrdA; ribonucleoside-diphosphate reductase beta chain: nrdB.
(6) dCDP <=> dCTP. ATP + dCDP <=> ADP + dCTP (R02326, EC 2.7.4.6). Catalysed by nucleoside-diphosphate kinase: ndk.
(7) New starting compound: UDP <=> dUDP. dUDP + Thioredoxin disulfide + H2O <=> Thioredoxin + UDP (R02018, EC 1.17.4.1). Catalysed by ribonucleoside-diphosphate reductase alpha chain: nrdA; ribonucleoside-diphosphate reductase beta chain: nrdB.
(8) dUDP <=> dUTP. ATP + dUDP <=> ADP + dUTP (R02331, EC 2.7.4.6). Catalysed by nucleoside-diphosphate kinase: ndk.

[Shikimate pathway, phosphoenolpyruvate + erythrose-4P => chorismate (module M00022, complete in this genome)]
(1) Phosphoenolpyruvate + D-Erythrose 4-phosphate <=> 2-Dehydro-3-deoxy-D-arabino-heptonate 7-phosphate. Phosphoenolpyruvate + D-Erythrose 4-phosphate + H2O <=> 2-Dehydro-3-deoxy-D-arabino-heptonate 7-phosphate + Orthophosphate (R01826, EC 2.5.1.54). Catalysed by 3-deoxy-7-phosphoheptulonate synthase: aroF (HELPY_0134).
(2) 2-Dehydro-3-deoxy-D-arabino-heptonate 7-phosphate <=> 3-Dehydroquinate. 2-Dehydro-3-deoxy-D-arabino-heptonate 7-phosphate <=> 3-Dehydroquinate + Orthophosphate (R03083, EC 4.2.3.4). Catalysed by 3-dehydroquinate synthase: aroB (HELPY_0289).
(3) 3-Dehydroquinate <=> 3-Dehydroshikimate. 3-Dehydroquinate <=> 3-Dehydroshikimate + H2O (R03084, EC 4.2.1.10). Catalysed by 3-dehydroquinate dehydratase II: aroQ (HELPY_0415).
(4) 3-Dehydroshikimate <=> Shikimate. Shikimate + NADP+ <=> 3-Dehydroshikimate + NADPH + H+ (R02413, EC 1.1.1.25). Catalysed by shikimate dehydrogenase: aroE (HELPY_1225).
(5) Shikimate <=> Shikimate 3-phosphate. ATP + Shikimate <=> ADP + Shikimate 3-phosphate (R02412, EC 2.7.1.71). Catalysed by shikimate kinase: aroK (HELPY_0161).
(6) Shikimate 3-phosphate <=> 5-O-(1-Carboxyvinyl)-3-phosphoshikimate. Phosphoenolpyruvate + Shikimate 3-phosphate <=> Orthophosphate + 5-O-(1-Carboxyvinyl)-3-phosphoshikimate (R03460, EC 2.5.1.19). Catalysed by 3-phosphoshikimate 1-carboxyvinyltransferase: aroA (HELPY_1024).
(7) 5-O-(1-Carboxyvinyl)-3-phosphoshikimate <=> Chorismate. 5-O-(1-Carboxyvinyl)-3-phosphoshikimate <=> Chorismate + Orthophosphate (R01714, EC 4.2.3.5). Catalysed by chorismate synthase: aroC (HELPY_0708).

[Citrate cycle, first carbon oxidation, oxaloacetate => 2-oxoglutarate (module M00010, complete in this genome)]
(1) Oxaloacetate + Acetyl-CoA <=> Citrate. Citrate + CoA <=> Acetyl-CoA + H2O + Oxaloacetate (R00351, EC 2.3.3.1). Catalysed by citrate synthase: gltA (HELPY_0024).
(2) Citrate <=> Isocitrate. Citrate <=> cis-Aconitate + H2O (R01325, EC 4.2.1.3). Catalysed by aconitate hydratase 2 / 2-methylisocitrate dehydratase: acnB (HELPY_0585). Then: Isocitrate <=> cis-Aconitate + H2O (R01900, EC 4.2.1.3). Catalysed by aconitate hydratase 2 / 2-methylisocitrate dehydratase: acnB. Alternatively: Citrate <=> Isocitrate (R01324, EC 4.2.1.3). Catalysed by aconitate hydratase 2 / 2-methylisocitrate dehydratase: acnB.
(3) Isocitrate <=> 2-Oxoglutarate. Isocitrate + NADP+ <=> Oxalosuccinate + NADPH + H+ (R01899, EC 1.1.1.42). Catalysed by isocitrate dehydrogenase: icd (HELPY_0025). Then: Oxalosuccinate <=> 2-Oxoglutarate + CO2 (R00268, EC 1.1.1.42). Catalysed by isocitrate dehydrogenase: icd. Alternatively: Isocitrate + NADP+ <=> 2-Oxoglutarate + CO2 + NADPH + H+ (R00267, EC 1.1.1.42). Catalysed by isocitrate dehydrogenase: icd.

[UDP-MurNAc biosynthesis, Fru-6P => UDP-MurNAc (module M00995, complete in this genome)]
(1) D-Fructose 6-phosphate <=> D-Glucosamine 6-phosphate. L-Glutamine + D-Fructose 6-phosphate <=> L-Glutamate + D-Glucosamine 6-phosphate (R00768, EC 2.6.1.16). Catalysed by glutamine---fructose-6-phosphate transaminase (isomerizing): glmS (HELPY_1503).
(2) D-Glucosamine 6-phosphate <=> alpha-D-Glucosamine 1-phosphate. alpha-D-Glucosamine 1-phosphate <=> D-Glucosamine 6-phosphate (R02060, EC 5.4.2.10). Catalysed by phosphoglucosamine mutase: ureC (HELPY_0072).
(3) alpha-D-Glucosamine 1-phosphate <=> N-Acetyl-alpha-D-glucosamine 1-phosphate. Acetyl-CoA + alpha-D-Glucosamine 1-phosphate <=> CoA + N-Acetyl-alpha-D-glucosamine 1-phosphate (R05332, EC 2.3.1.157). Catalysed by bifunctional UDP-N-acetylglucosamine pyrophosphorylase / glucosamine-1-phosphate N-acetyltransferase: glmU (HELPY_0688).
(4) N-Acetyl-alpha-D-glucosamine 1-phosphate <=> UDP-N-acetyl-alpha-D-glucosamine. UTP + N-Acetyl-alpha-D-glucosamine 1-phosphate <=> Diphosphate + UDP-N-acetyl-alpha-D-glucosamine (R00416, EC 2.7.7.23). Catalysed by bifunctional UDP-N-acetylglucosamine pyrophosphorylase / glucosamine-1-phosphate N-acetyltransferase: glmU.
(5) UDP-N-acetyl-alpha-D-glucosamine <=> UDP-N-acetyl-3-(1-carboxyvinyl)-D-glucosamine. Phosphoenolpyruvate + UDP-N-acetyl-alpha-D-glucosamine <=> UDP-N-acetyl-3-(1-carboxyvinyl)-D-glucosamine + Orthophosphate (R00660, EC 2.5.1.7). Catalysed by UDP-N-acetylglucosamine 1-carboxyvinyltransferase: murA (HELPY_0723).
(6) UDP-N-acetyl-3-(1-carboxyvinyl)-D-glucosamine <=> UDP-N-acetylmuramate. UDP-N-acetylmuramate + NAD+ <=> UDP-N-acetyl-3-(1-carboxyvinyl)-D-glucosamine + NADH + H+ (R03191, EC 1.3.1.98). Catalysed by UDP-N-acetylmuramate dehydrogenase: murB (HELPY_1387). Alternatively: UDP-N-acetylmuramate + NADP+ <=> UDP-N-acetyl-3-(1-carboxyvinyl)-D-glucosamine + NADPH + H+ (R03192, EC 1.3.1.98). Catalysed by UDP-N-acetylmuramate dehydrogenase: murB.

[Tryptophan biosynthesis, chorismate => tryptophan (module M00023, complete in this genome)]
(1) Chorismate <=> Anthranilate. Chorismate + Ammonia <=> Anthranilate + Pyruvate + H2O (R00985, EC 4.1.3.27). Catalysed by anthranilate synthase component I: trpE (HELPY_1259); anthranilate synthase component II: trpG (HELPY_1258). Alternatively: Chorismate + L-Glutamine <=> Anthranilate + Pyruvate + L-Glutamate (R00986, EC 4.1.3.27). Catalysed by anthranilate synthase component I: trpE; anthranilate synthase component II: trpG.
(2) Anthranilate <=> N-(5-Phospho-D-ribosyl)anthranilate. N-(5-Phospho-D-ribosyl)anthranilate + Diphosphate <=> Anthranilate + 5-Phospho-alpha-D-ribose 1-diphosphate (R01073, EC 2.4.2.18). Catalysed by anthranilate phosphoribosyltransferase: trpD (HELPY_1257).
(3) N-(5-Phospho-D-ribosyl)anthranilate <=> 1-(2-Carboxyphenylamino)-1-deoxy-D-ribulose 5-phosphate (R03509, EC 5.3.1.24). Catalysed by indole-3-glycerol phosphate synthase / phosphoribosylanthranilate isomerase: trpCF (HELPY_1256).
(4) 1-(2-Carboxyphenylamino)-1-deoxy-D-ribulose 5-phosphate <=> Indoleglycerol phosphate. 1-(2-Carboxyphenylamino)-1-deoxy-D-ribulose 5-phosphate <=> Indoleglycerol phosphate + CO2 + H2O (R03508, EC 4.1.1.48). Catalysed by indole-3-glycerol phosphate synthase / phosphoribosylanthranilate isomerase: trpCF.
(5) Indoleglycerol phosphate <=> L-Tryptophan. L-Serine + Indoleglycerol phosphate <=> L-Tryptophan + D-Glyceraldehyde 3-phosphate + H2O (R02722, EC 4.2.1.20). Catalysed by tryptophan synthase alpha chain: trpA (HELPY_1254); tryptophan synthase beta chain: trpB (HELPY_1255).

[Threonine biosynthesis, aspartate => homoserine => threonine (module M00018, complete in this genome)]
(1) L-Aspartate <=> 4-Phospho-L-aspartate. ATP + L-Aspartate <=> ADP + 4-Phospho-L-aspartate (R00480, EC 2.7.2.4). Catalysed by aspartate kinase: lysC (HELPY_1204).
(2) 4-Phospho-L-aspartate <=> L-Aspartate 4-semialdehyde. L-Aspartate 4-semialdehyde + Orthophosphate + NADP+ <=> 4-Phospho-L-aspartate + NADPH + H+ (R02291, EC 1.2.1.11). Catalysed by aspartate-semialdehyde dehydrogenase: asd (HELPY_1161).
(3) L-Aspartate 4-semialdehyde <=> L-Homoserine. L-Homoserine + NAD+ <=> L-Aspartate 4-semialdehyde + NADH + H+ (R01773, EC 1.1.1.3). Catalysed by homoserine dehydrogenase: hom (HELPY_0534). Alternatively: L-Homoserine + NADP+ <=> L-Aspartate 4-semialdehyde + NADPH + H+ (R01775, EC 1.1.1.3). Catalysed by homoserine dehydrogenase: hom.
(4) L-Homoserine <=> O-Phospho-L-homoserine. ATP + L-Homoserine <=> ADP + O-Phospho-L-homoserine (R01771, EC 2.7.1.39). Catalysed by homoserine kinase: thrB (HELPY_0400).
(5) O-Phospho-L-homoserine <=> L-Threonine. O-Phospho-L-homoserine + H2O <=> L-Threonine + Orthophosphate (R01466, EC 4.2.3.1). Catalysed by threonine synthase: thrC (HELPY_0095).

[Pyrimidine deoxyribonucleotide biosynthesis, UDP => dTTP (module M00938, complete in this genome)]
(1) UDP <=> dUDP. Reaction R02018 (nrdA, nrdB), as in step 7 of module M00053.
(2) dUDP <=> dUTP. Reaction R02331 (ndk), as in step 8 of module M00053.
(3) dUTP <=> dUMP. dUTP + H2O <=> dUMP + Diphosphate (R02100, EC 3.6.1.23). Catalysed by dUTP diphosphatase: dut (HELPY_0487).
(4) dUMP <=> dTMP. 5,10-Methylenetetrahydrofolate + dUMP + NADPH + H+ <=> Tetrahydrofolate + dTMP + NADP+ (R06613, EC 2.1.1.148). Catalysed by thymidylate synthase (FAD): thyX (HELPY_1504).
(5) dTMP <=> dTDP. ATP + dTMP <=> ADP + dTDP (R02094, EC 2.7.4.9). Catalysed by dTMP kinase: tmK (HELPY_1447).
(6) dTDP <=> dTTP. ATP + dTDP <=> ADP + dTTP (R02093, EC 2.7.4.6). Catalysed by nucleoside-diphosphate kinase: ndk.

[PreQ1 biosynthesis, GTP => 7-Aminomethyl-7-deazaguanine (module M00988, complete in this genome)]
(1) GTP <=> Formamidopyrimidine nucleoside triphosphate. GTP + H2O <=> Formamidopyrimidine nucleoside triphosphate (R00428, EC 3.5.4.16). Catalysed by GTP cyclohydrolase IA: folE (HELPY_0912); GTP cyclohydrolase I: HELPY_0945.
(2) Formamidopyrimidine nucleoside triphosphate <=> 2,5-Diaminopyrimidine nucleoside triphosphate. Formamidopyrimidine nucleoside triphosphate + H2O <=> 2,5-Diaminopyrimidine nucleoside triphosphate + Formate (R05046, EC 3.5.4.16). Catalysed by GTP cyclohydrolase IA: folE; GTP cyclohydrolase I: HELPY_0945.
(3) 2,5-Diaminopyrimidine nucleoside triphosphate <=> 2,5-Diamino-6-(5'-triphosphoryl-3',4'-trihydroxy-2'-oxopentyl)-amino-4-oxopyrimidine (R05048, EC 3.5.4.16). Catalysed by GTP cyclohydrolase IA: folE; GTP cyclohydrolase I: HELPY_0945.
(4) 2,5-Diamino-6-(5'-triphosphoryl-3',4'-trihydroxy-2'-oxopentyl)-amino-4-oxopyrimidine <=> 7,8-Dihydroneopterin 3'-triphosphate. 7,8-Dihydroneopterin 3'-triphosphate + H2O <=> 2,5-Diamino-6-(5'-triphosphoryl-3',4'-trihydroxy-2'-oxopentyl)-amino-4-oxopyrimidine (R04639, EC 3.5.4.16). Catalysed by GTP cyclohydrolase IA: folE; GTP cyclohydrolase I: HELPY_0945.
(5) 7,8-Dihydroneopterin 3'-triphosphate <=> 6-Carboxy-5,6,7,8-tetrahydropterin. Reaction R09959.
(6) 6-Carboxy-5,6,7,8-tetrahydropterin <=> 7-Carboxy-7-carbaguanine. 6-Carboxy-5,6,7,8-tetrahydropterin <=> 7-Carboxy-7-carbaguanine + Ammonia (R10002, EC 4.3.99.3). Catalysed by 7-carboxy-7-deazaguanine synthase: HELPY_0917.
(7) 7-Carboxy-7-carbaguanine <=> 7-Cyano-7-carbaguanine. Reaction R09978.
(8) 7-Cyano-7-carbaguanine <=> 7-Aminomethyl-7-carbaguanine. 7-Aminomethyl-7-carbaguanine + 2 NADP+ <=> 7-Cyano-7-carbaguanine + 2 NADPH + 2 H+ (R07605, EC 1.7.1.13). Catalysed by 7-cyano-7-deazaguanine reductase: queF (HELPY_1381).

[Guanine ribonucleotide biosynthesis, IMP => GDP,GTP (module M00050, complete in this genome)]
(1) IMP <=> Xanthosine 5'-phosphate. IMP + NAD+ + H2O <=> Xanthosine 5'-phosphate + NADH + H+ (R01130, EC 1.1.1.205). Catalysed by IMP dehydrogenase: guaB (HELPY_0525).
(2) Xanthosine 5'-phosphate <=> GMP. ATP + Xanthosine 5'-phosphate + Ammonia <=> AMP + Diphosphate + GMP (R01230, EC 6.3.5.2). Catalysed by GMP synthase (glutamine-hydrolysing): guaA (HELPY_1015). Alternatively: ATP + Xanthosine 5'-phosphate + L-Glutamine + H2O <=> AMP + Diphosphate + GMP + L-Glutamate (R01231, EC 6.3.5.2). Catalysed by GMP synthase (glutamine-hydrolysing): guaA.
(3) GMP <=> GDP. ATP + GMP <=> ADP + GDP (R00332, EC 2.7.4.8). Catalysed by guanylate kinase: gmk (HELPY_0324).
(4) GDP <=> GTP. ATP + GDP <=> ADP + GTP (R00330, EC 2.7.4.6). Catalysed by nucleoside-diphosphate kinase: ndk.

[Pyrimidine ribonucleotide biosynthesis, UMP => UDP/UTP,CDP/CTP (module M00052, complete in this genome)]
(1) UMP <=> UDP. ATP + UMP <=> ADP + UDP (R00158, EC 2.7.4.22). Catalysed by uridylate kinase: pyrH (HELPY_0587).
(2) UDP <=> UTP. ATP + UDP <=> ADP + UTP (R00156, EC 2.7.4.6). Catalysed by nucleoside-diphosphate kinase: ndk.
(3) UTP <=> CTP. ATP + UTP + Ammonia <=> ADP + Orthophosphate + CTP (R00571, EC 6.3.4.2). Catalysed by CTP synthase: pyrG (HELPY_0352). Alternatively: ATP + UTP + L-Glutamine + H2O <=> ADP + Orthophosphate + CTP + L-Glutamate (R00573, EC 6.3.4.2). Catalysed by CTP synthase: pyrG.
(4) CTP <=> CDP. ATP + CDP <=> ADP + CTP (R00570, EC 2.7.4.6). Catalysed by nucleoside-diphosphate kinase: ndk.

[ADP-LDmanHep biosynthesis, sedoheptulose-7P => ADP-LDmanHep (module M00064, complete in this genome)]
(1) Sedoheptulose 7-phosphate <=> D-glycero-beta-D-manno-Heptose 7-phosphate (R05645, EC 5.3.1.28). Catalysed by D-sedoheptulose 7-phosphate isomerase: gmhA (HELPY_0495).
(2) D-glycero-beta-D-manno-Heptose 7-phosphate <=> D-glycero-beta-D-manno-Heptose 1,7-bisphosphate. ATP + D-glycero-beta-D-manno-Heptose 7-phosphate <=> ADP + D-glycero-beta-D-manno-Heptose 1,7-bisphosphate (R05646, EC 2.7.1.167). Catalysed by D-beta-D-heptose 7-phosphate kinase / D-beta-D-heptose 1-phosphate adenosyltransferase: rfaE (HELPY_0494).
(3) D-glycero-beta-D-manno-Heptose 1,7-bisphosphate <=> D-glycero-beta-D-manno-Heptose 1-phosphate. D-glycero-beta-D-manno-Heptose 1,7-bisphosphate + H2O <=> D-glycero-beta-D-manno-Heptose 1-phosphate + Orthophosphate (R05647, EC 3.1.3.82). Catalysed by D-glycero-D-manno-heptose 1,7-bisphosphate phosphatase: gmhB (HELPY_0492).
(4) D-glycero-beta-D-manno-Heptose 1-phosphate <=> ADP-D-glycero-beta-D-manno-heptose. ATP + D-glycero-beta-D-manno-Heptose 1-phosphate <=> Diphosphate + ADP-D-glycero-beta-D-manno-heptose (R05644, EC 2.7.7.70). Catalysed by D-beta-D-heptose 7-phosphate kinase / D-beta-D-heptose 1-phosphate adenosyltransferase: rfaE.
(5) ADP-D-glycero-beta-D-manno-heptose <=> ADP-L-glycero-beta-D-manno-heptose (R05176, EC 5.1.3.20). Catalysed by ADP-L-glycero-D-manno-heptose 6-epimerase: rfaD (HELPY_0493).

[Pentose phosphate pathway, non-oxidative phase, fructose-6P => ribose-5P (module M00007, complete in this genome)]
(1) D-Fructose 6-phosphate + D-Glyceraldehyde 3-phosphate <=> D-Erythrose 4-phosphate + D-Xylulose 5-phosphate (R01067, EC 2.2.1.1). Catalysed by transketolase: tkt (HELPY_0365).
(2) D-Erythrose 4-phosphate + D-Fructose 6-phosphate <=> Sedoheptulose 7-phosphate + D-Glyceraldehyde 3-phosphate. Sedoheptulose 7-phosphate + D-Glyceraldehyde 3-phosphate <=> D-Erythrose 4-phosphate + D-Fructose 6-phosphate (R08575, EC 2.2.1.2). Catalysed by transaldolase: tal (HELPY_1468).
(3) Sedoheptulose 7-phosphate + D-Glyceraldehyde 3-phosphate <=> D-Ribose 5-phosphate + D-Xylulose 5-phosphate (R01641, EC 2.2.1.1). Catalysed by transketolase: tkt.
(4) D-Xylulose 5-phosphate <=> D-Ribulose 5-phosphate. D-Ribulose 5-phosphate <=> D-Xylulose 5-phosphate (R01529, EC 5.1.3.1). Catalysed by ribulose-phosphate 3-epimerase: rpe (HELPY_1536).
(5) D-Ribulose 5-phosphate <=> D-Ribose 5-phosphate. D-Ribose 5-phosphate <=> D-Ribulose 5-phosphate (R01056, EC 5.3.1.6). Catalysed by ribose 5-phosphate isomerase B: rpi (HELPY_0802).

[Biotin biosynthesis, pimeloyl-ACP/CoA => biotin (module M00123, complete in this genome)]
(1) Pimeloyl-[acyl-carrier protein] <=> 8-Amino-7-oxononanoate. Pimeloyl-[acyl-carrier protein] + L-Alanine <=> 8-Amino-7-oxononanoate + Acyl-carrier protein + CO2 (R10124, EC 2.3.1.47). Catalysed by 8-amino-7-oxononanoate synthase: bioF (HELPY_0774).
(2) New starting compound: Pimeloyl-CoA <=> 8-Amino-7-oxononanoate. Pimeloyl-CoA + L-Alanine <=> 8-Amino-7-oxononanoate + CoA + CO2 (R03210, EC 2.3.1.47). Catalysed by 8-amino-7-oxononanoate synthase: bioF.
(3) 8-Amino-7-oxononanoate <=> 7,8-Diaminononanoate. S-Adenosyl-L-methionine + 8-Amino-7-oxononanoate <=> S-Adenosyl-4-methylthio-2-oxobutanoate + 7,8-Diaminononanoate (R03231, EC 2.6.1.62). Catalysed by adenosylmethionine---8-amino-7-oxononanoate aminotransferase: bioA (HELPY_0963).
(4) 7,8-Diaminononanoate <=> Dethiobiotin. ATP + 7,8-Diaminononanoate + CO2 <=> ADP + Orthophosphate + Dethiobiotin (R03182, EC 6.3.3.3). Catalysed by dethiobiotin synthetase: bioD (HELPY_0027).
(5) Dethiobiotin <=> Biotin. Dethiobiotin + Sulfur donor + 2 S-Adenosyl-L-methionine + 2 e- + 2 H+ <=> Biotin + 2 L-Methionine + 2 5'-Deoxyadenosine (R01078, EC 2.8.1.6). Catalysed by biotin synthase: bioB (HELPY_1372).

[Molybdenum cofactor biosynthesis, GTP => molybdenum cofactor (module M00880, complete in this genome)]
(1) GTP <=> (8S)-3',8-Cyclo-7,8-dihydroguanosine 5'-triphosphate. GTP + S-Adenosyl-L-methionine + Reduced acceptor <=> (8S)-3',8-Cyclo-7,8-dihydroguanosine 5'-triphosphate + 5'-Deoxyadenosine + L-Methionine + Acceptor (R09394, EC 4.1.99.22). Catalysed by GTP 3',8-cyclase: moaA (HELPY_0596).
(2) (8S)-3',8-Cyclo-7,8-dihydroguanosine 5'-triphosphate <=> Precursor Z. (8S)-3',8-Cyclo-7,8-dihydroguanosine 5'-triphosphate + H2O <=> Precursor Z + Diphosphate (R11372, EC 4.6.1.17). Catalysed by cyclic pyranopterin monophosphate synthase: moaC (HELPY_0562).
(3) Precursor Z <=> Molybdopterin. Precursor Z + 2 Thiocarboxy-[sulfur-carrier protein] <=> Molybdopterin + 2 Sulfur-carrier protein (R09395, EC 2.8.1.12). Catalysed by molybdopterin synthase catalytic subunit: moaE (HELPY_0560).
(4) Molybdopterin <=> Adenylated molybdopterin. ATP + Molybdopterin <=> Diphosphate + Adenylated molybdopterin (R09726, EC 2.7.7.75). Catalysed by molybdopterin adenylyltransferase: mog (HELPY_0561).
(5) Adenylated molybdopterin <=> Molybdoenzyme molybdenum cofactor. Adenylated molybdopterin + Molybdate <=> Molybdoenzyme molybdenum cofactor + AMP + H2O (R09735, EC 2.10.1.1). Catalysed by molybdopterin molybdotransferase: moeA (HELPY_0175).

[Adenine ribonucleotide biosynthesis, IMP => ADP,ATP (module M00049, complete in this genome)]
(1) IMP <=> N6-(1,2-Dicarboxyethyl)-AMP. GTP + IMP + L-Aspartate <=> GDP + Orthophosphate + N6-(1,2-Dicarboxyethyl)-AMP (R01135, EC 6.3.4.4). Catalysed by adenylosuccinate synthase: purA (HELPY_0260).
(2) N6-(1,2-Dicarboxyethyl)-AMP <=> AMP. N6-(1,2-Dicarboxyethyl)-AMP <=> Fumarate + AMP (R01083, EC 4.3.2.2). Catalysed by adenylosuccinate lyase: purB (HELPY_1082).
(3) AMP <=> ADP. ATP + AMP <=> 2 ADP (R00127, EC 2.7.4.3). Catalysed by adenylate kinase: adk (HELPY_0754).
(4) ADP <=> ATP. ATP + NDP <=> ADP + Nucleoside triphosphate (R00331, EC 2.7.4.6). Catalysed by nucleoside-diphosphate kinase: ndk.

[Entner-Doudoroff pathway, glucose-6P => glyceraldehyde-3P + pyruvate (module M00008, complete in this genome)]
(1) beta-D-Glucose 6-phosphate <=> D-Glucono-1,5-lactone 6-phosphate. beta-D-Glucose 6-phosphate + NADP+ <=> D-Glucono-1,5-lactone 6-phosphate + NADPH + H+ (R02736, EC 1.1.1.363, 1.1.1.49). Catalysed by glucose-6-phosphate 1-dehydrogenase: zwf (HELPY_1070).
(2) D-Glucono-1,5-lactone 6-phosphate <=> 6-Phospho-D-gluconate. D-Glucono-1,5-lactone 6-phosphate + H2O <=> 6-Phospho-D-gluconate (R02035, EC 3.1.1.31). Catalysed by 6-phosphogluconolactonase: pgl (HELPY_1071).
(3) 6-Phospho-D-gluconate <=> 2-Dehydro-3-deoxy-6-phospho-D-gluconate. 6-Phospho-D-gluconate <=> 2-Dehydro-3-deoxy-6-phospho-D-gluconate + H2O (R02036, EC 4.2.1.12). Catalysed by phosphogluconate dehydratase: edd (HELPY_1069).
